Arnold2014_WT_Cntl_Loopless_Rmax (HAHerrmann/FluxSamplingCol0Fum2): cysteine synthesis
Organism: Arabidopsis thaliana
6 reactions and 13 genes.

reaction | equation | compartment | EC | gene rule | PMID
Ser O-acetyltransferase | Serine + Acetyl-Coenzyme A => CoA + O-Acetyl-L-serine | cytosol | 2.3.1.30 | 6*(SERAT2;1 or ATSERAT3;1 or SERAT2;2 or SERAT3;2 or SERAT1;1) | -
Cys synthase | O-Acetyl-L-serine + Hydrogen sulfide => Acetate + H+, proton + Cysteine | cytosol | 2.5.1.47 | 2*(OASA1 or OASA2) | -
Ser O-acetyltransferase | Acetyl-Coenzyme A + Serine => CoA + O-Acetyl-L-serine | chloroplast | 2.3.1.30 | 6*(SERAT2;1 or SERAT2;2) | -
Cys synthase | Hydrogen sulfide + O-Acetyl-L-serine => Acetate + Cysteine + H+, proton | chloroplast | 2.5.1.47 | 2*(CYSC1 or CS26 or OASA1 or OASB) | -
Ser O-acetyltransferase | Serine + Acetyl-Coenzyme A => CoA + O-Acetyl-L-serine | mitochondrion | 2.3.1.30 | 6*(SERAT2;1 or SERAT2;2) | - Closed in the default model.
Cys synthase | Hydrogen sulfide + O-Acetyl-L-serine => H+, proton + Cysteine + Acetate | mitochondrion | 2.5.1.47 | 2*(CYSC1 or CS26 or OASB or CYSD2) | - Closed in the default model.

Genes: 6*, SERAT2;1, ATSERAT3;1, SERAT2;2, SERAT3;2, SERAT1;1, 2*, OASA1, OASA2, CYSC1, CS26, OASB, CYSD2